Pool reactions in Homo sapiens
Subsystem of blankName (saracardoso/Metabolic_Models), a genome-scale metabolic model of Homo sapiens. It holds 25 reactions and 19 genes.

reaction | equation | compartment | EC | gene rule | PMID
MAR00010 | 1-acylglycerol-VLDL pool + H2O → glycerol + fatty acid-VLDL pool | cytosol | 3.1.1.23 | MGLL or ABHD12 or ABHD6 | - Closed in the default model.
MAR00011 | 0.5 fatty acid-chylomicron pool + 0.5 fatty acid-VLDL pool → fatty acid-uptake pool | extracellular | - | - | - Closed in the default model.
MAR00012 | fatty acid-uptake pool → 0.0001 (10Z)-heptadecenoic acid + 0.0001 (11Z,14Z)-eicosadienoic acid + 0.0001 (11Z,14Z,17Z)-eicosatrienoic acid + 0.0001 (13Z)-eicosenoic acid + 0.0001 (13Z)-octadecenoic acid + 0.0001 (13Z,16Z)-docosadienoic acid + 0.0001 (4Z,7Z,10Z,13Z,16Z)-DPA + 0.0001 (6Z,9Z)-octadecadienoic acid + 0.0001 (6Z,9Z,12Z,15Z,18Z)-TPA + 0.0001 (6Z,9Z,12Z,15Z,18Z,21Z)-THA + 0.0001 (7Z)-octadecenoic acid + 0.0001 (7Z)-tetradecenoic acid + 0.0001 (9E)-tetradecenoic acid + 0.0001 (9Z,12Z,15Z,18Z)-TTA + 0.0001 (9Z,12Z,15Z,18Z,21Z)-TPA + 0.0001 10,13,16,19-docosatetraenoic acid + 0.0001 10,13,16-docosatriynoic acid + 0.0001 12,15,18,21-tetracosatetraenoic acid + 0.0001 13,16,19-docosatrienoic acid + 0.0001 7-palmitoleic acid + 0.0001 8,11-eicosadienoic acid + 0.0001 9-eicosenoic acid + 0.0001 9-heptadecylenic acid + 0.0001 adrenic acid + 0.0082 arachidonate + 0.0001 behenic acid + 0.0001 cerotic acid + 0.0001 cis-cetoleic acid + 0.0001 cis-erucic acid + 0.0001 cis-gondoic acid + 0.0001 cis-vaccenic acid + 0.0041 DHA + 0.002 dihomo-gamma-linolenate + 0.0001 DPA + 0.0001 eicosanoate + 0.0001 elaidate + 0.001 EPA + 0.0001 gamma-linolenate + 0.0001 henicosanoic acid + 0.0001 lauric acid + 0.0001 lignocerate + 0.1535 linoleate + 0.0092 linolenate + 0.0001 margaric acid + 0.0001 mead acid + 0.0338 myristic acid + 0.0001 nervonic acid + 0.0001 nonadecylic acid + 0.3837 oleate + 0.0001 omega-3-arachidonic acid + 0.3015 palmitate + 0.0522 palmitolate + 0.0001 pentadecylic acid + 0.0001 physeteric acid + 0.046 stearate + 0.0001 stearidonic acid + 0.0001 tricosanoic acid + 0.0001 tridecylic acid + 0.0001 ximenic acid | extracellular | - | - | - Closed in the default model.
MAR00013 | HDL → 20 cholesterol + 160 cholesterol-ester pool + HDL remnant | extracellular | 3.1.1.34 | LPL | - Closed in the default model.
MAR00014 | LDL → 680 cholesterol + 1515 cholesterol-ester pool + LDL remnant | extracellular | 3.1.1.34 | LPL | -
MAR00477 | 2 bile-PC pool + PC-LD pool + PE-LD pool → phospholipids extracellular pool | extracellular | - | - | - Closed in the default model.
MAR01185 | 4(R)-hydroxy-dodec-(6Z)-enoate + CoA → (2E)-dodecenoyl-CoA + H+ + O2 | mitochondria | - | - | -
MAR01227 | 4(S)-hydroxy-dodec-(6Z)-enoate + CoA → (2E)-dodecenoyl-CoA + H+ + O2 | mitochondria | - | - | -
MAR05233 | HDL remnant → 2 apoA1 + 30 H+ + 90 PC-LD pool + 25 PE-LD pool + 30 PS-LD pool + 75 SM pool | lysosome | - | - | - Closed in the default model.
MAR05234 | 2 apoA1 + 20 cholesterol + 160 cholesterol-ester pool + 30 H+ + 90 PC-LD pool + 25 PE-LD pool + 30 PS-LD pool + 75 SM pool → HDL | endoplasmic reticulum | - | - | - Closed in the default model.
MAR05238 | LDL remnant → 25 2-lysolecithin pool + apoB100 + 110 CDP-diacylglycerol-LD-PI pool + 220 H+ + 425 PC-LD pool + 30 PE-LD pool + 160 SM pool | lysosome | - | - | -
MAR05239 | 25 2-lysolecithin pool + apoB100 + 110 CDP-diacylglycerol-LD-PI pool + 680 cholesterol + 1515 cholesterol-ester pool + 220 H+ + 425 PC-LD pool + 30 PE-LD pool + 160 SM pool → LDL | endoplasmic reticulum | - | - | - Closed in the default model.
MAR05243 | VLDL remnant → 165 2-lysolecithin pool + apoB100 + 7 apoE + 500 cholesterol + 1645 cholesterol-ester pool + H+ + 2165 PC-LD pool + 185 PE-LD pool + PI pool + 755 SM pool | lysosome | - | - | - Closed in the default model.
MAR10037: cholesterol-ester pool formation and breakdown | cholesterol-ester pool ⇌ 0.0004 cholesterol-ester-10,13,16,19-docosa + 0.0004 cholesterol-ester-10,13,16-docosa + 0.0004 cholesterol-ester-10-hepta + 0.0004 cholesterol-ester-11,14,17-eico + 0.0004 cholesterol-ester-11,14-eicosa + 0.0004 cholesterol-ester-11-docose + 0.0004 cholesterol-ester-11-eico + 0.0004 cholesterol-ester-12,15,18,21-tetracosa + 0.0004 cholesterol-ester-13,16,19-doco + 0.0004 cholesterol-ester-13,16-docosa + 0.0004 cholesterol-ester-13-docose + 0.0004 cholesterol-ester-13-eicose + 0.0004 cholesterol-ester-13-octade + 0.0004 cholesterol-ester-15-tetra + 0.0278 cholesterol-ester-4,7,10,13,16,19-doco + 0.0038 cholesterol-ester-4,7,10,13,16-docosa + 0.0116 cholesterol-ester-5,8,11,14,17-eico + 0.0004 cholesterol-ester-5,8,11-eico + 0.0004 cholesterol-ester-5-tetra + 0.0004 cholesterol-ester-6,9,12,15,18,21-tetra + 0.0004 cholesterol-ester-6,9,12,15,18-tetraco + 0.0025 cholesterol-ester-6,9,12,15-octa + 0.0004 cholesterol-ester-6,9-octa + 0.0059 cholesterol-ester-7,10,13,16,19-docosa + 0.0014 cholesterol-ester-7,10,13,16-docosa + 0.0004 cholesterol-ester-7-hexa + 0.0004 cholesterol-ester-7-octade + 0.0004 cholesterol-ester-7-tetrade + 0.0115 cholesterol-ester-8,11,14,17-eico + 0.0004 cholesterol-ester-8,11-eico + 0.0004 cholesterol-ester-9,12,15,18,21-tetra + 0.0004 cholesterol-ester-9,12,15,18-tetraco + 0.0004 cholesterol-ester-9-eicose + 0.0004 cholesterol-ester-9-heptade + 0.0004 cholesterol-ester-9-octa + 0.0004 cholesterol-ester-9-tetrade + 0.1083 cholesterol-ester-arach + 0.025 cholesterol-ester-cis-vac + 0.0215 cholesterol-ester-dihomo-gamma + 0.0004 cholesterol-ester-docosa + 0.0004 cholesterol-ester-eico + 0.0029 cholesterol-ester-gamma-lin + 0.0004 cholesterol-ester-heneico + 0.0004 cholesterol-ester-hepta + 0.0004 cholesterol-ester-hexacosa + 0.0004 cholesterol-ester-hexecose + 0.0004 cholesterol-ester-laur + 0.1915 cholesterol-ester-lin + 0.0084 cholesterol-ester-linolen + 0.0133 cholesterol-ester-myrist + 0.0004 cholesterol-ester-nanode + 0.1545 cholesterol-ester-ol + 0.222 cholesterol-ester-palm + 0.0219 cholesterol-ester-palmn + 0.0004 cholesterol-ester-penta + 0.1498 cholesterol-ester-stea + 0.0004 cholesterol-ester-tetraco + 0.0004 cholesterol-ester-trico + 0.0004 cholesterol-ester-tridec | lysosome | - | - | -
MAR05244 | 165 2-lysolecithin pool + apoB100 + 7 apoE + 500 cholesterol + 1645 cholesterol-ester pool + H+ + 2165 PC-LD pool + 185 PE-LD pool + PI pool + 755 SM pool + 10385 TAG-VLDL pool → VLDL | endoplasmic reticulum | - | - | - Closed in the default model.
MAR05247 | chylomicron remnant → 2-lysolecithin pool + apoB48 + apoE + 2 cholesterol + 3 cholesterol-ester pool + 2 H+ + PC-LD pool + PE-LD pool + PI pool + PS-LD pool + SM pool + 90 TAG-chylomicron pool | lysosome | - | - | - Closed in the default model.
MAR09022 | TAG-extraction → 0.5 TAG-chylomicron pool + 0.5 TAG-VLDL pool | extracellular | - | - | -
MAR10035: 1-acylglycerol-3-phosphate pool formation and breakdown | 1-acylglycerol-3P pool → 0.0004 1-acylglycerol-3P-10,13,16,19-doco + 0.0004 1-acylglycerol-3P-10,13,16-docosa + 0.0004 1-acylglycerol-3P-10-heptade + 0.0004 1-acylglycerol-3P-11,14,17-eico + 0.0004 1-acylglycerol-3P-11,14-eicosa + 0.0004 1-acylglycerol-3P-11-docose + 0.0004 1-acylglycerol-3P-11-eico + 0.0004 1-acylglycerol-3P-12,15,18,21-tetra + 0.0004 1-acylglycerol-3P-13,16,19-doco + 0.0004 1-acylglycerol-3P-13,16-docosa + 0.0004 1-acylglycerol-3P-13-docose + 0.0004 1-acylglycerol-3P-13-eicose + 0.0004 1-acylglycerol-3P-13-octade + 0.0004 1-acylglycerol-3P-15-tetra + 0.0278 1-acylglycerol-3P-4,7,10,13,16,19-doco + 0.0038 1-acylglycerol-3P-4,7,10,13,16-docosa + 0.0116 1-acylglycerol-3P-5,8,11,14,17-eico + 0.0004 1-acylglycerol-3P-5,8,11-eico + 0.0004 1-acylglycerol-3P-5-tetrade + 0.0004 1-acylglycerol-3P-6,9,12,15,18,21-tetra + 0.0004 1-acylglycerol-3P-6,9,12,15,18-tetraco + 0.0025 1-acylglycerol-3P-6,9,12,15-octa + 0.0004 1-acylglycerol-3P-6,9-octa + 0.0059 1-acylglycerol-3P-7,10,13,16,19-docosa + 0.0014 1-acylglycerol-3P-7,10,13,16-docosa + 0.0004 1-acylglycerol-3P-7-hexade + 0.0004 1-acylglycerol-3P-7-octade + 0.0004 1-acylglycerol-3P-7-tetrade + 0.0115 1-acylglycerol-3P-8,11,14,17-eico + 0.0004 1-acylglycerol-3P-8,11-eico + 0.0004 1-acylglycerol-3P-9,12,15,18,21-tetra + 0.0004 1-acylglycerol-3P-9,12,15,18-tetraco + 0.0004 1-acylglycerol-3P-9-eicose + 0.0004 1-acylglycerol-3P-9-heptade + 0.0004 1-acylglycerol-3P-9-octade + 0.0004 1-acylglycerol-3P-9-tetrade + 0.1083 1-acylglycerol-3P-arach + 0.025 1-acylglycerol-3P-cis-vac + 0.0215 1-acylglycerol-3P-dihomo-gamma + 0.0004 1-acylglycerol-3P-docosa + 0.0004 1-acylglycerol-3P-eico + 0.0029 1-acylglycerol-3P-gamma-lin + 0.0004 1-acylglycerol-3P-heneico + 0.0004 1-acylglycerol-3P-heptade + 0.0004 1-acylglycerol-3P-hexacosa + 0.0004 1-acylglycerol-3P-hexecose + 0.0004 1-acylglycerol-3P-laur + 0.1915 1-acylglycerol-3P-lin + 0.0084 1-acylglycerol-3P-linolen + 0.0133 1-acylglycerol-3P-myrist + 0.0004 1-acylglycerol-3P-nanode + 0.1545 1-acylglycerol-3P-ol + 0.222 1-acylglycerol-3P-palm + 0.0219 1-acylglycerol-3P-palmn + 0.0004 1-acylglycerol-3P-pentade + 0.1498 1-acylglycerol-3P-stea + 0.0004 1-acylglycerol-3P-tetraco + 0.0004 1-acylglycerol-3P-trico + 0.0004 1-acylglycerol-3P-tridec | cytosol | - | - | - Closed in the default model.
MAR00561 | 0.0001 1-acylglycerol-3P-10,13,16,19-doco + 0.0001 1-acylglycerol-3P-10,13,16-docosa + 0.0001 1-acylglycerol-3P-10-heptade + 0.0001 1-acylglycerol-3P-11,14,17-eico + 0.0001 1-acylglycerol-3P-11,14-eicosa + 0.0001 1-acylglycerol-3P-11-docose + 0.0001 1-acylglycerol-3P-11-eico + 0.0001 1-acylglycerol-3P-12,15,18,21-tetra + 0.0001 1-acylglycerol-3P-13,16,19-doco + 0.0001 1-acylglycerol-3P-13,16-docosa + 0.0001 1-acylglycerol-3P-13-docose + 0.0001 1-acylglycerol-3P-13-eicose + 0.0001 1-acylglycerol-3P-13-octade + 0.0001 1-acylglycerol-3P-15-tetra + 0.0081 1-acylglycerol-3P-4,7,10,13,16,19-doco + 0.0016 1-acylglycerol-3P-4,7,10,13,16-docosa + 0.0003 1-acylglycerol-3P-5,8,11,14,17-eico + 0.0001 1-acylglycerol-3P-5,8,11-eico + 0.0001 1-acylglycerol-3P-5-tetrade + 0.0001 1-acylglycerol-3P-6,9,12,15,18,21-tetra + 0.0001 1-acylglycerol-3P-6,9,12,15,18-tetraco + 0.0025 1-acylglycerol-3P-6,9,12,15-octa + 0.0001 1-acylglycerol-3P-6,9-octa + 0.0018 1-acylglycerol-3P-7,10,13,16,19-docosa + 0.0032 1-acylglycerol-3P-7,10,13,16-docosa + 0.0229 1-acylglycerol-3P-7-hexade + 0.0001 1-acylglycerol-3P-7-octade + 0.0001 1-acylglycerol-3P-7-tetrade + 0.0001 1-acylglycerol-3P-8,11,14,17-eico + 0.0001 1-acylglycerol-3P-8,11-eico + 0.0001 1-acylglycerol-3P-9,12,15,18,21-tetra + 0.0001 1-acylglycerol-3P-9,12,15,18-tetraco + 0.0001 1-acylglycerol-3P-9-eicose + 0.0001 1-acylglycerol-3P-9-heptade + 0.0001 1-acylglycerol-3P-9-octade + 0.0001 1-acylglycerol-3P-9-tetrade + 0.0521 1-acylglycerol-3P-arach + 0.0217 1-acylglycerol-3P-cis-vac + 0.0023 1-acylglycerol-3P-dihomo-gamma + 0.0001 1-acylglycerol-3P-docosa + 0.0001 1-acylglycerol-3P-eico + 0.003 1-acylglycerol-3P-gamma-lin + 0.0001 1-acylglycerol-3P-heneico + 0.0001 1-acylglycerol-3P-heptade + 0.0001 1-acylglycerol-3P-hexacosa + 0.0001 1-acylglycerol-3P-hexecose + 0.0001 1-acylglycerol-3P-laur + 0.281 1-acylglycerol-3P-lin + 0.0119 1-acylglycerol-3P-linolen + 0.0024 1-acylglycerol-3P-myrist + 0.0001 1-acylglycerol-3P-nanode + 0.4226 1-acylglycerol-3P-ol + 0.12 1-acylglycerol-3P-palm + 0.0001 1-acylglycerol-3P-palmn + 0.0001 1-acylglycerol-3P-pentade + 0.0384 1-acylglycerol-3P-stea + 0.0001 1-acylglycerol-3P-tetraco + 0.0001 1-acylglycerol-3P-trico + 0.0001 1-acylglycerol-3P-tridec → 1-acylglycerol-3P-bile-PC pool | cytosol | - | - | 3111757 Closed in the default model.
MAR10036: acyl-CoA pool formation and breakdown | acyl-CoA pool → 0.0004 (10Z)-heptadecenoyl-CoA + 0.0004 (11Z)-docosenoyl-CoA + 0.0004 (11Z)-eicosenoyl-CoA + 0.0004 (11Z,14Z)-eicosadienoyl-CoA + 0.0004 (11Z,14Z,17Z)-eicosatrienoyl-CoA + 0.0004 (13Z)-docosenoyl-CoA + 0.0004 (13Z)-eicosenoyl-CoA + 0.0004 (13Z)-octadecenoyl-CoA + 0.0004 (13Z,16Z)-docosadienoyl-CoA + 0.0004 (15Z)-tetracosenoyl-CoA + 0.0038 (4Z,7Z,10Z,13Z,16Z)-docosapentaenoyl-CoA + 0.0278 (4Z,7Z,10Z,13Z,16Z,19Z)-docosahexaenoyl-CoA + 0.0004 (5Z,8Z,11Z)-eicosatrienoyl-CoA + 0.0116 (5Z,8Z,11Z,14Z,17Z)-eicosapentaenoyl-CoA + 0.0004 (6Z,9Z)-octadecadienoyl-CoA + 0.0025 (6Z,9Z,12Z,15Z)-octadecatetraenoyl-CoA + 0.0004 (6Z,9Z,12Z,15Z,18Z)-tetracosapentaenoyl-CoA + 0.0004 (6Z,9Z,12Z,15Z,18Z,21Z)-tetracosahexaenoyl-CoA + 0.0004 (7Z)-octadecenoyl-CoA + 0.0004 (7Z)-tetradecenoyl-CoA + 0.0014 (7Z,10Z,13Z,16Z)-docosatetraenoyl-CoA + 0.0059 (7Z,10Z,13Z,16Z,19Z)-docosapentaenoyl-CoA + 0.0004 (8Z,11Z)-eicosadienoyl-CoA + 0.0115 (8Z,11Z,14Z,17Z)-eicosatetraenoyl-CoA + 0.0004 (9E)-octadecenoyl-CoA + 0.0004 (9E)-tetradecenoyl-CoA + 0.0004 (9Z,12Z,15Z,18Z)-tetracosatetraenoyl-CoA + 0.0004 (9Z,12Z,15Z,18Z,21Z)-tetracosapentaenoyl-CoA + 0.0004 10,13,16,19-docosatetraenoyl-CoA + 0.0004 10,13,16-docosatrienoyl-CoA + 0.0004 12,15,18,21-tetracosatetraenoyl-CoA + 0.0004 13,16,19-docosatrienoyl-CoA + 0.0004 5-tetradecenoyl-CoA + 0.0004 7-hexadecenoyl-CoA + 0.0004 9-eicosenoyl-CoA + 0.0004 9-heptadecenoyl-CoA + 0.1083 arachidonyl-CoA + 0.025 cis-vaccenoyl-CoA + 0.0215 dihomo-gamma-linolenoyl-CoA + 0.0004 docosanoyl-CoA + 0.0004 eicosanoyl-CoA + 0.0029 gamma-linolenoyl-CoA + 0.0004 heneicosanoyl-CoA + 0.0004 heptadecanoyl-CoA + 0.0004 hexacosanoyl-CoA + 0.0004 hexacosenoyl-CoA + 0.0004 lauroyl-CoA + 0.0084 linolenoyl-CoA + 0.1915 linoleoyl-CoA + 0.0133 myristoyl-CoA + 0.0004 nonadecanoyl-CoA + 0.1545 oleoyl-CoA + 0.0219 palmitoleoyl-CoA + 0.222 palmitoyl-CoA + 0.0004 pentadecanoyl-CoA + 0.1498 stearoyl-CoA + 0.0004 tetracosanoyl-CoA + 0.0004 tricosanoyl-CoA + 0.0004 tridecanoyl-CoA | cytosol | - | - | - Closed in the default model.
MAR00553 | 0.0001 (10Z)-heptadecenoyl-CoA + 0.0001 (11Z)-docosenoyl-CoA + 0.0001 (11Z)-eicosenoyl-CoA + 0.0001 (11Z,14Z)-eicosadienoyl-CoA + 0.0001 (11Z,14Z,17Z)-eicosatrienoyl-CoA + 0.0001 (13Z)-docosenoyl-CoA + 0.0001 (13Z)-eicosenoyl-CoA + 0.0001 (13Z)-octadecenoyl-CoA + 0.0001 (13Z,16Z)-docosadienoyl-CoA + 0.0001 (15Z)-tetracosenoyl-CoA + 0.0016 (4Z,7Z,10Z,13Z,16Z)-docosapentaenoyl-CoA + 0.0081 (4Z,7Z,10Z,13Z,16Z,19Z)-docosahexaenoyl-CoA + 0.0001 (5Z,8Z,11Z)-eicosatrienoyl-CoA + 0.0003 (5Z,8Z,11Z,14Z,17Z)-eicosapentaenoyl-CoA + 0.0001 (6Z,9Z)-octadecadienoyl-CoA + 0.0025 (6Z,9Z,12Z,15Z)-octadecatetraenoyl-CoA + 0.0001 (6Z,9Z,12Z,15Z,18Z)-tetracosapentaenoyl-CoA + 0.0001 (6Z,9Z,12Z,15Z,18Z,21Z)-tetracosahexaenoyl-CoA + 0.0001 (7Z)-octadecenoyl-CoA + 0.0001 (7Z)-tetradecenoyl-CoA + 0.0032 (7Z,10Z,13Z,16Z)-docosatetraenoyl-CoA + 0.0018 (7Z,10Z,13Z,16Z,19Z)-docosapentaenoyl-CoA + 0.0001 (8Z,11Z)-eicosadienoyl-CoA + 0.0001 (8Z,11Z,14Z,17Z)-eicosatetraenoyl-CoA + 0.0001 (9E)-octadecenoyl-CoA + 0.0001 (9E)-tetradecenoyl-CoA + 0.0001 (9Z,12Z,15Z,18Z)-tetracosatetraenoyl-CoA + 0.0001 (9Z,12Z,15Z,18Z,21Z)-tetracosapentaenoyl-CoA + 0.0001 10,13,16,19-docosatetraenoyl-CoA + 0.0001 10,13,16-docosatrienoyl-CoA + 0.0001 12,15,18,21-tetracosatetraenoyl-CoA + 0.0001 13,16,19-docosatrienoyl-CoA + 0.0001 5-tetradecenoyl-CoA + 0.0229 7-hexadecenoyl-CoA + 0.0001 9-eicosenoyl-CoA + 0.0001 9-heptadecenoyl-CoA + 0.0521 arachidonyl-CoA + 0.0217 cis-vaccenoyl-CoA + 0.0023 dihomo-gamma-linolenoyl-CoA + 0.0001 docosanoyl-CoA + 0.0001 eicosanoyl-CoA + 0.003 gamma-linolenoyl-CoA + 0.0001 heneicosanoyl-CoA + 0.0001 heptadecanoyl-CoA + 0.0001 hexacosanoyl-CoA + 0.0001 hexacosenoyl-CoA + 0.0001 lauroyl-CoA + 0.0119 linolenoyl-CoA + 0.281 linoleoyl-CoA + 0.0024 myristoyl-CoA + 0.0001 nonadecanoyl-CoA + 0.4226 oleoyl-CoA + 0.0001 palmitoleoyl-CoA + 0.12 palmitoyl-CoA + 0.0001 pentadecanoyl-CoA + 0.0384 stearoyl-CoA + 0.0001 tetracosanoyl-CoA + 0.0001 tricosanoyl-CoA + 0.0001 tridecanoyl-CoA → acyl-CoA-bile-PC pool | cytosol | - | - | 3111757 Closed in the default model.
MAR10038: cholesterol-ester pool formation and breakdown | cholesterol-ester pool → 0.0004 cholesterol-ester-10,13,16,19-docosa + 0.0004 cholesterol-ester-10,13,16-docosa + 0.0004 cholesterol-ester-10-hepta + 0.0004 cholesterol-ester-11,14,17-eico + 0.0004 cholesterol-ester-11,14-eicosa + 0.0004 cholesterol-ester-11-docose + 0.0004 cholesterol-ester-11-eico + 0.0004 cholesterol-ester-12,15,18,21-tetracosa + 0.0004 cholesterol-ester-13,16,19-doco + 0.0004 cholesterol-ester-13,16-docosa + 0.0004 cholesterol-ester-13-docose + 0.0004 cholesterol-ester-13-eicose + 0.0004 cholesterol-ester-13-octade + 0.0004 cholesterol-ester-15-tetra + 0.0278 cholesterol-ester-4,7,10,13,16,19-doco + 0.0038 cholesterol-ester-4,7,10,13,16-docosa + 0.0116 cholesterol-ester-5,8,11,14,17-eico + 0.0004 cholesterol-ester-5,8,11-eico + 0.0004 cholesterol-ester-5-tetra + 0.0004 cholesterol-ester-6,9,12,15,18,21-tetra + 0.0004 cholesterol-ester-6,9,12,15,18-tetraco + 0.0025 cholesterol-ester-6,9,12,15-octa + 0.0004 cholesterol-ester-6,9-octa + 0.0059 cholesterol-ester-7,10,13,16,19-docosa + 0.0014 cholesterol-ester-7,10,13,16-docosa + 0.0004 cholesterol-ester-7-hexa + 0.0004 cholesterol-ester-7-octade + 0.0004 cholesterol-ester-7-tetrade + 0.0115 cholesterol-ester-8,11,14,17-eico + 0.0004 cholesterol-ester-8,11-eico + 0.0004 cholesterol-ester-9,12,15,18,21-tetra + 0.0004 cholesterol-ester-9,12,15,18-tetraco + 0.0004 cholesterol-ester-9-eicose + 0.0004 cholesterol-ester-9-heptade + 0.0004 cholesterol-ester-9-octa + 0.0004 cholesterol-ester-9-tetrade + 0.1083 cholesterol-ester-arach + 0.025 cholesterol-ester-cis-vac + 0.0215 cholesterol-ester-dihomo-gamma + 0.0004 cholesterol-ester-docosa + 0.0004 cholesterol-ester-eico + 0.0029 cholesterol-ester-gamma-lin + 0.0004 cholesterol-ester-heneico + 0.0004 cholesterol-ester-hepta + 0.0004 cholesterol-ester-hexacosa + 0.0004 cholesterol-ester-hexecose + 0.0004 cholesterol-ester-laur + 0.1915 cholesterol-ester-lin + 0.0084 cholesterol-ester-linolen + 0.0133 cholesterol-ester-myrist + 0.0004 cholesterol-ester-nanode + 0.1545 cholesterol-ester-ol + 0.222 cholesterol-ester-palm + 0.0219 cholesterol-ester-palmn + 0.0004 cholesterol-ester-penta + 0.1498 cholesterol-ester-stea + 0.0004 cholesterol-ester-tetraco + 0.0004 cholesterol-ester-trico + 0.0004 cholesterol-ester-tridec | endoplasmic reticulum | - | - | - Closed in the default model.
MAR00031 | 0.19 1,2-diacylglycerol-LD-TAG pool + 0.0014 1-acyl-PE pool + 0.0024 1-radyl-2-acyl-sn-glycero-3-phosphocholine + 0.0006 2-lysolecithin pool + 0.005 cholesterol + 0.34 cholesterol-ester pool + 0.0008 O-1-alk-1-enyl-2-acyl-sn-glycero-3-phosphoethanolamine + 0.0092 PC-LD pool + 0.0034 PE-LD pool + 0.0016 PI pool + 0.0002 PS-LD pool + 0.0004 SM pool + 0.44 TAG-LD pool + 0.005 fatty acid pool → lipid droplet | cytosol | - | PLIN3 or FITM1 or PLIN2 or PLIN1 or PLIN4 or BSCL2 or CIDEA or FITM2 | - Closed in the default model.
MAR00032 | lipid droplet → 0.19 1,2-diacylglycerol-LD-TAG pool + 0.0014 1-acyl-PE pool + 0.0024 1-radyl-2-acyl-sn-glycero-3-phosphocholine + 0.0006 2-lysolecithin pool + 0.005 cholesterol + 0.34 cholesterol-ester pool + 0.0008 O-1-alk-1-enyl-2-acyl-sn-glycero-3-phosphoethanolamine + 0.0092 PC-LD pool + 0.0034 PE-LD pool + 0.0016 PI pool + 0.0002 PS-LD pool + 0.0004 SM pool + 0.44 TAG-LD pool + 0.005 fatty acid pool | cytosol | - | PRKACA or PRKACB or PRKACG or FABP4 or PPP1CA or PPP1CC or PPP1CB | - Closed in the default model.
MAR10033: Fatty acid pool formation and breakdown | fatty acid pool → 0.0004 (10Z)-heptadecenoic acid + 0.0004 (11Z,14Z)-eicosadienoic acid + 0.0004 (11Z,14Z,17Z)-eicosatrienoic acid + 0.0004 (13Z)-eicosenoic acid + 0.0004 (13Z)-octadecenoic acid + 0.0004 (13Z,16Z)-docosadienoic acid + 0.0038 (4Z,7Z,10Z,13Z,16Z)-DPA + 0.0004 (6Z,9Z)-octadecadienoic acid + 0.0004 (6Z,9Z,12Z,15Z,18Z)-TPA + 0.0004 (6Z,9Z,12Z,15Z,18Z,21Z)-THA + 0.0004 (7Z)-octadecenoic acid + 0.0004 (7Z)-tetradecenoic acid + 0.0004 (9E)-tetradecenoic acid + 0.0004 (9Z,12Z,15Z,18Z)-TTA + 0.0004 (9Z,12Z,15Z,18Z,21Z)-TPA + 0.0004 10,13,16,19-docosatetraenoic acid + 0.0004 10,13,16-docosatriynoic acid + 0.0004 12,15,18,21-tetracosatetraenoic acid + 0.0004 13,16,19-docosatrienoic acid + 0.0004 7-palmitoleic acid + 0.0004 8,11-eicosadienoic acid + 0.0004 9-eicosenoic acid + 0.0004 9-heptadecylenic acid + 0.0014 adrenic acid + 0.1083 arachidonate + 0.0004 behenic acid + 0.0004 cerotic acid + 0.0004 cis-cetoleic acid + 0.0004 cis-erucic acid + 0.0004 cis-gondoic acid + 0.025 cis-vaccenic acid + 0.0278 DHA + 0.0215 dihomo-gamma-linolenate + 0.0059 DPA + 0.0004 eicosanoate + 0.0004 elaidate + 0.0116 EPA + 0.0029 gamma-linolenate + 0.0004 henicosanoic acid + 0.0004 lauric acid + 0.0004 lignocerate + 0.1915 linoleate + 0.0084 linolenate + 0.0004 margaric acid + 0.0004 mead acid + 0.0133 myristic acid + 0.0004 nervonic acid + 0.0004 nonadecylic acid + 0.1545 oleate + 0.0115 omega-3-arachidonic acid + 0.222 palmitate + 0.0219 palmitolate + 0.0004 pentadecylic acid + 0.0004 physeteric acid + 0.1498 stearate + 0.0025 stearidonic acid + 0.0004 tricosanoic acid + 0.0004 tridecylic acid + 0.0004 ximenic acid | cytosol | - | - | - Closed in the default model.